One subsystem of KBase model GCF_001886815.1, a genome-scale metabolic model of Caldithrix abyssi DSM 13497: 17 reactions and 7 genes.
The model file names no subsystems; reactions are grouped by the subsystem or pathway that their identifiers have in BiGG, VMH, KEGG or MetaCyc, so a group may be only a fragment of its pathway.

- NAD + (S)-3-Hydroxyhexadecanoyl-CoA <-> NADH + H+ + 3-Oxopalmitoyl-CoA in the cytosol. (S)-3-Hydroxyhexadecanoyl-CoA:NAD+ oxidoreductase (EC 1.1.1.211, 1.1.1.35), encoded by Cabys_RS16115 and Cabys_RS01360.
- Acetyl-CoA + Myristoyl-CoA <-> CoA + 3-Oxopalmitoyl-CoA in the cytosol. myristoyl-CoA:acetylCoA C-myristoyltransferase (EC 2.3.1.155, 2.3.1.16), encoded by Cabys_RS01355 and Cabys_RS14015.
- Acetyl-CoA + Hexanoyl-CoA <-> CoA + 3-Oxooctanoyl-CoA in the cytosol. Hexanoyl-CoA:acetyl-CoA C-acyltransferase (EC 2.3.1.16), encoded by Cabys_RS01355 and Cabys_RS14015.
- NAD + (S)-Hydroxyoctanoyl-CoA <-> NADH + H+ + 3-Oxooctanoyl-CoA in the cytosol. (S)-Hydroxyoctanoyl-CoA:NAD+ oxidoreductase (EC 1.1.1.211, 1.1.1.35), encoded by Cabys_RS16115 and Cabys_RS01360.
- (S)-Hydroxydecanoyl-CoA <-> H2O + (2E)-Decenoyl-CoA in the cytosol. (S)-Hydroxydecanoyl-CoA hydro-lyase (EC 4.2.1.17, 4.2.1.74), encoded by Cabys_RS11165 and Cabys_RS15660 and Cabys_RS00135 and Cabys_RS01360.
- (S)-3-Hydroxydodecanoyl-CoA <-> H2O + (2E)-Dodecenoyl-CoA in the cytosol. (S)-3-Hydroxydodecanoyl-CoA hydro-lyase (EC 4.2.1.17, 4.2.1.74), encoded by Cabys_RS11165 and Cabys_RS01360 and Cabys_RS15660 and Cabys_RS00135.
- NAD + (S)-3-Hydroxytetradecanoyl-CoA <-> NADH + H+ + 3-Oxotetradecanoyl-CoA in the cytosol. (S)-3-Hydroxytetradecanoyl-CoA:NAD+ oxidoreductase (EC 1.1.1.211, 1.1.1.35), encoded by Cabys_RS16115 and Cabys_RS01360.
- Acetyl-CoA + Lauroyl-CoA <-> CoA + 3-Oxotetradecanoyl-CoA in the cytosol. Lauroyl-CoA:acetyl-CoA C-acyltransferase (EC 2.3.1.16), encoded by Cabys_RS01355 and Cabys_RS14015.
- (S)-3-Hydroxyhexadecanoyl-CoA <-> H2O + (2E)-Hexadecenoyl-CoA in the cytosol. (S)-3-Hydroxyhexadecanoyl-CoA hydro-lyase (EC 4.2.1.17, 4.2.1.74), encoded by Cabys_RS11165 and Cabys_RS01360 and Cabys_RS15660 and Cabys_RS00135.
- NAD + (S)-Hydroxydecanoyl-CoA <-> NADH + H+ + 3-Oxodecanoyl-CoA in the cytosol. (S)-Hydroxydecanoyl-CoA:NAD+ oxidoreductase (EC 1.1.1.211, 1.1.1.35), encoded by Cabys_RS16115 and Cabys_RS01360.
- Acetyl-CoA + Octanoyl-CoA <-> CoA + 3-Oxodecanoyl-CoA in the cytosol. Octanoyl-CoA:acetyl-CoA C-acyltransferase (EC 2.3.1.16), encoded by Cabys_RS01355 and Cabys_RS14015.
- (S)-Hydroxyoctanoyl-CoA <-> H2O + (2E)-Octenoyl-CoA in the cytosol. (S)-Hydroxyoctanoyl-CoA hydro-lyase (EC 4.2.1.17, 4.2.1.74), encoded by Cabys_RS11165 and Cabys_RS15660 and Cabys_RS00135 and Cabys_RS01360.
- Acetyl-CoA + Decanoyl-CoA <-> CoA + 3-Oxododecanoyl-CoA in the cytosol. Decanoyl-CoA:acetyl-CoA C-acyltransferase (EC 2.3.1.16), encoded by Cabys_RS01355 and Cabys_RS14015.
- NAD + (S)-3-Hydroxydodecanoyl-CoA <-> NADH + H+ + 3-Oxododecanoyl-CoA in the cytosol. (S)-3-Hydroxydodecanoyl-CoA:NAD+ oxidoreductase (EC 1.1.1.211, 1.1.1.35), encoded by Cabys_RS16115 and Cabys_RS01360.
- NAD + (S)-Hydroxyhexanoyl-CoA <-> NADH + H+ + 3-Oxohexanoyl-CoA in the cytosol. (S)-Hydroxyhexanoyl-CoA:NAD+ oxidoreductase (EC 1.1.1.211, 1.1.1.35), encoded by Cabys_RS16115 and Cabys_RS01360.
- Acetyl-CoA + Butyryl-CoA <-> CoA + 3-Oxohexanoyl-CoA in the cytosol. butanoyl-CoA:acetyl-CoA C-butanoyltransferase (EC 2.3.1.16, 2.3.1.9), encoded by (Cabys_RS01355 and Cabys_RS14015) or (Cabys_RS01355 and Cabys_RS14015).
- (S)-3-Hydroxytetradecanoyl-CoA <-> H2O + (2E)-Tetradecenoyl-CoA in the cytosol. (S)-3-Hydroxytetradecanoyl-CoA hydro-lyase (EC 4.2.1.17, 4.2.1.74), encoded by Cabys_RS00135 and Cabys_RS15660 and Cabys_RS11165 and Cabys_RS01360.

Subsystem: Fatty acid elongation